Cardiolipin Biosynthesis CL(i-13:0/i-21:0/i-16:0/a-25:0) (SMP0060026, PW060972)

Organism: Homo sapiens
Category: Disease

Description
Cardiolipin (CL) is an important component of the inner mitochondrial membrane where it constitutes about 20% of the total lipid composition. It is essential for the optimal function of numerous enzymes that are involved in mitochondrial energy metabolism. (Wikipedia) Cardiolipin biosynthesis occurs mainly in the mitochondria, but there also exists an alternative synthesis route for CDP-diacylglycerol that takes place in the endoplasmic reticulum. This second route may supplement this pathway. All membrane-localized enzymes are coloured dark green in the image. First, dihydroxyacetone phosphate (or glycerone phosphate) from glycolysis is used by the cytosolic enzyme glycerol-3-phosphate dehydrogenase [NAD(+)] to synthesize sn-glycerol 3-phosphate. Second, the mitochondrial outer membrane enzyme glycerol-3-phosphate acyltransferase esterifies an acyl-group to the sn-1 position of sn-glycerol 3-phosphate to form 1-acyl-sn-glycerol 3-phosphate (lysophosphatidic acid or LPA). Third, the enzyme 1-acyl-sn-glycerol-3-phosphate acyltransferase converts LPA into phosphatidic acid (PA or 1,2-diacyl-sn-glycerol 3-phosphate) by esterifying an acyl-group to the sn-2 position of the glycerol backbone. PA is then transferred to the inner mitochondrial membrane to continue cardiolipin synthesis. Fourth, magnesium-dependent phosphatidate cytidylyltransferase catalyzes the conversion of PA into CDP-diacylglycerol. Fifth, CDP-diacylglycerol--glycerol-3-phosphate 3-phosphatidyltransferase synthesizes phosphatidylglycerophosphate (PGP). Sixth, phosphatidylglycerophosphatase and protein-tyrosine phosphatase dephosphorylates PGP to form phosphatidylglycerol (PG). Last, cardiolipin synthase catalyzes the synthesis of cardiolipin by transferring a phosphatidyl group from a second CDP-diacylglycerol to PG. It requires a divalent metal cation cofactor. Newly synthesized cardiolipins undergo remodeling, a process carried out by the enzyme tafazzin. A mutated tafazzin gene disrupts this post-synthetic remodeling and causes Barth syndrome (BTHS), an X-linked human disease (PMID: 16973164). BTHS patients seem to lack acyl specificity and consequently, many potential cardiolipin species can exist (PMID: 16226238).

Steps
1. NADH + Dihydroxyacetone phosphate + Hydrogen Ion => NAD + Glycerol 3-phosphate; enzyme: Glycerol-3-phosphate dehydrogenase [NAD(+)], cytoplasmic (GPD1)
2. Isotridecanoyl-CoA + Glycerol 3-phosphate => Coenzyme A + LPA(i-13:0/0:0); enzyme: Glycerol-3-phosphate acyltransferase 1, mitochondrial (GPAM)
3. LPA(i-13:0/0:0) + Isoheneicosanoyl-CoA => Coenzyme A + PA(i-13:0/i-21:0); enzyme: 1-acyl-sn-glycerol-3-phosphate acyltransferase epsilon (AGPAT5)
4. Cytidine triphosphate + PA(i-13:0/i-21:0) => CDP-DG(i-13:0/i-21:0) + Pyrophosphate; enzyme: Phosphatidate cytidylyltransferase 2 (CDS2); EC 2.7.7.41
5. CDP-DG(i-13:0/i-21:0) + Glycerol 3-phosphate => Cytidine monophosphate + PGP(i-13:0/i-21:0); enzyme: CDP-diacylglycerol--glycerol-3-phosphate 3-phosphatidyltransferase, mitochondrial (PGS1); EC 2.7.8.5
6. PGP(i-13:0/i-21:0) + Water => PG(i-13:0/i-21:0) + Phosphate; enzyme: Phosphatidylglycerophosphatase and protein-tyrosine phosphatase 1 (PTPMT1)
7. CDP-DG(i-16:0/a-25:0) + PG(i-13:0/i-21:0) => Cytidine monophosphate + CL(i-13:0/i-21:0/i-16:0/a-25:0); enzyme: Cardiolipin synthase (CRLS1)

Linked pathways
Glycolysis via Dihydroxyacetone phosphate

Proteins
Phosphatidate cytidylyltransferase 2 (CDS2, O95674); Cardiolipin synthase (CRLS1, Q9UJA2); CDP-diacylglycerol--glycerol-3-phosphate 3-phosphatidyltransferase, mitochondrial (PGS1, Q32NB8); Glycerol-3-phosphate acyltransferase 1, mitochondrial (GPAM, Q9HCL2); Glycerol-3-phosphate dehydrogenase [NAD(+)], cytoplasmic (GPD1, P21695); Phosphatidylglycerophosphatase and protein-tyrosine phosphatase 1 (PTPMT1, Q8WUK0); 1-acyl-sn-glycerol-3-phosphate acyltransferase epsilon (AGPAT5, Q9NUQ2)

Metabolites
CDP-DG(i-13:0/i-21:0); CDP-DG(i-16:0/a-25:0); CL(i-13:0/i-21:0/i-16:0/a-25:0); Coenzyme A; Cytidine monophosphate; Cytidine triphosphate; Dihydroxyacetone phosphate; Glycerol 3-phosphate; Hydrogen Ion; Isoheneicosanoyl-CoA; Isotridecanoyl-CoA; LPA(i-13:0/0:0); NAD; NADH; PA(i-13:0/i-21:0); PG(i-13:0/i-21:0); PGP(i-13:0/i-21:0); Phosphate; Pyrophosphate; Water

References
PMID 16678169, PMID 21173190, PMID 22409430, PMID 18238778, PMID 16460752, PMID 24549054, PMID 7772607, PMID 14702039, PMID 17974005